Cell Wall/Membrane/Envelope Metabolism in an organism or community that the file does not name
Subsystem of SRR9222409.asm1 (Gibbons-Lab/2021_microbiome_course_data), a genome-scale metabolic model of an organism or community that the file does not name. It holds 3 reactions and 3 genes.
The model file names no subsystems; reactions are grouped by the subsystem or pathway that their identifiers have in BiGG, VMH, KEGG or MetaCyc, so a group may be only a fragment of its pathway.

reaction | equation | compartment | EC | gene rule | PMID
MI1PP_1: Myo-inositol 1-phosphatase | H2O + 1D-myo-Inositol 1-phosphate → Myo-Inositol + Phosphate | cytosol | - | k141_0_78 | -
UAGDP_1: UDP-N-acetylglucosamine diphosphorylase | N-Acetyl-D-glucosamine 1-phosphate + UTP + H+ → Diphosphate + UDP-N-acetyl-D-glucosamine | cytosol | - | k141_34_36 | -
UAGCVT_1: UDP-N-acetylglucosamine 1-carboxyvinyltransferase | Phosphoenolpyruvate + UDP-N-acetyl-D-glucosamine → Phosphate + UDP-N-acetyl-3-O-(1-carboxyvinyl)-D-glucosamine | cytosol | - | k141_79_49 | -